Glutamate metabolism in Salmonella enterica subsp enterica serovar Dublin str CT 02021853
Subsystem of AGORA2 Salmonella enterica subsp enterica serovar Dublin str CT 02021853, a genome-scale metabolic model of Salmonella enterica subsp enterica serovar Dublin str CT 02021853, version 2.01. It holds 11 reactions and 17 genes.

1. D-Glutamate hydro-lyase (cyclizing) (GLUHL)
   D-Glutamate <=> 5-Oxo-D-proline + Water  (cytosol)
   Genes: SED_RS14600

2. glutamate racemase (GLUR), EC 5.1.1.3
   D-Glutamate <=> L-glutamate  (cytosol)
   Genes: 439851.8.4447.peg

3. L-Alanine Transaminase (ALATA_L), EC 2.6.1.2
   2-Oxoglutarate + L-alanine <=> L-glutamate + Pyruvate  (cytosol)
   Genes: 439851.8.2677.peg

4. ATP:L-glutamate 1-phosphotransferase (G1PT)
   ATP + L-glutamate + proton <=> ADP + L-Glutamyl 1-phosphate  (cytosol)
   Genes: WP_000111274.1 or SED_RS16520

5. Glutamine Synthetase (GLNS), EC 6.3.1.2
   ATP + L-glutamate + Ammonium => ADP + L-glutamine + proton + hydrogenphosphate  (cytosol)
   Genes: 439851.8.4315_18.peg

6. glutaminase (GLUN), EC 1.4.1.13, 1.4.7.1, 3.5.1.2, 3.5.1.38, 4.3.3.6, 6.3.4.2, 6.3.5.2, 6.3.5.4, 6.3.5.5
   L-glutamine + Water => L-glutamate + Ammonium  (cytosol)
   Genes: 439851.8.1838.peg

7. Glutamate Decarboxylase (GLUDC), EC 4.1.1.15
   L-glutamate + proton => 4-Aminobutanoate + Carbon dioxide  (cytosol)
   Genes: WP_000978691.1 or WP_001278578.1

8. L-Glutamate:NADP+ oxidoreductase (transaminating) (GLUOX), EC 1.4.1.13
   2 L-glutamate + Nicotinamide adenine dinucleotide phosphate <=> 2-Oxoglutarate + L-glutamine + proton + Nicotinamide adenine dinucleotide phosphate - reduced  (cytosol)
   Genes: (SED_RS17825 or SED_RS14655 or SED_RS13925) and SED_RS17820

9. glutamate synthase (NADH2) (GLUSx), EC 1.4.1.13
   2-Oxoglutarate + L-glutamine + proton + Nicotinamide adenine dinucleotide - reduced => 2 L-glutamate + Nicotinamide adenine dinucleotide  (cytosol)
   Genes: 439851.8.2834_2.peg or 439851.8.3639_1.peg or 439851.8.3640_2.peg

10. 1-pyrroline-5-carboxylate dehydrogenase (P5CD), EC 1.5.1.12
   1-Pyrroline-5-carboxylate + 2 Water + Nicotinamide adenine dinucleotide => L-glutamate + proton + Nicotinamide adenine dinucleotide - reduced  (cytosol)
   Genes: SED_RS06145

11. 1-pyrroline-5-carboxylate dehydrogenase (PUTA3), EC 1.5.1.12
   L-Glutamate 5-semialdehyde + Water + Nicotinamide adenine dinucleotide => L-glutamate + 2 proton + Nicotinamide adenine dinucleotide - reduced  (cytosol)
   Genes: SED_RS06145

Genes: 439851.8.2677.peg, WP_000111274.1, SED_RS16520, 439851.8.4315_18.peg, WP_000978691.1, WP_001278578.1, SED_RS14600, 439851.8.1838.peg, SED_RS17825, SED_RS14655, SED_RS13925, SED_RS17820, 439851.8.4447.peg, 439851.8.2834_2.peg, 439851.8.3639_1.peg, 439851.8.3640_2.peg, SED_RS06145